Sulfur metabolism in an organism or community that the file does not name
Subsystem of gimme_rna_output (diCenzo-GC/Tn-Core), a genome-scale metabolic model of an organism or community that the file does not name. It holds 3 reactions and 3 genes.
The model file names no subsystems; reactions are grouped by the subsystem or pathway that their identifiers have in BiGG, VMH, KEGG or MetaCyc, so a group may be only a fragment of its pathway.

- trdrd + 3-phosphoadenylylsulfate => trdox + Sulfite + Adenosine 3-5-bisphosphate in the cytosol. adenosine 3',5'-bisphosphate,sulfite:oxidized-thioredoxin oxidoreductase (EC 1.8.4.8), encoded by smc00092 and smc00092. PROTEIN_ASSOCIATION:(cysH and cysH);KEGG_RID:R02021;PROTEIN_CLASS:1.8.4.8
- H2O + Sulfite + O2 => H+ + H2O2 + Sulfate in the cytosol. Sulfite:oxygen oxidoreductase (EC 1.8.3.1), encoded by smc04049. PROTEIN_ASSOCIATION:smc04049;PROTEIN_CLASS:1.8.3.1
- 3 H2O + 3 NADP + H2S => 4 H+ + Sulfite + 3 NADPH in the cytosol. hydrogen-sulfide:NADP+ oxidoreductase (EC 1.8.1.2, 1.8.2.2), encoded by smc02124 and unknown gene. PROTEIN_ASSOCIATION:(smc02124 and Unknown);KEGG_RID:R00858;PROTEIN_CLASS:1.8.1.2